AGORA2 Streptococcus agalactiae FSL S3 603: NAD metabolism
Organism: Streptococcus agalactiae FSL S3 603
15 reactions and 16 genes.

reaction | equation | compartment | EC | gene rule | PMID
NADK: NAD Kinase | ATP + Nicotinamide adenine dinucleotide -> ADP + proton + Nicotinamide adenine dinucleotide phosphate | cytosol | 2.7.1.23 | SAG0030_RS121670 | -
NADK2: NAD kinase (dTTP) | dTTP + Nicotinamide adenine dinucleotide -> dTDP + proton + Nicotinamide adenine dinucleotide phosphate | cytosol | 2.7.1.23 | SAG0030_RS121670 | -
NMNAT: nicotinamide-nucleotide adenylyltransferase | ATP + proton + NMN -> Nicotinamide adenine dinucleotide + Diphosphate | cytosol | 2.7.7.1, 2.7.7.18 | SAG0030_RS118070 | -
NMNPH: NMN phosphatase | ADP + proton + NMN -> ATP + N-Ribosylnicotinamide | cytosol | 3.1.3.2 | SAG0030_RS120800 | -
PNP: Purine-Nucleoside Phosphorylase | hydrogenphosphate + N-Ribosylnicotinamide <-> proton + Nicotinamide + alpha-D-Ribose 1-phosphate | cytosol | 2.4.2.-, 2.4.2.1 | SAG0030_RS121600 or SAG0030_RS121600 or WP_000173379.1 | -
NNAM: nicotinamidase | Water + Nicotinamide -> Nicotinate + Ammonium | cytosol | 3.5.1.19 | SAG0030_RS118010 | -
NAPRT: NAPRTase | proton + Nicotinate + 5-Phospho-alpha-D-ribose 1-diphosphate -> Nicotinate D-ribonucleotide + Diphosphate | cytosol | 2.4.2.11 | WP_000276180.1 or SAG0030_RS118275 | -
NNATr: Nicotinate-Nucleotide Adenylyltransferase | ATP + proton + Nicotinate D-ribonucleotide -> Deamino-NAD+ + Diphosphate | cytosol | 2.7.7.1, 2.7.7.18 | SAG0030_RS118070 or SAG0030_RS118070 | -
NADS1: NAD synthase (nh3) | ATP + Deamino-NAD+ + Ammonium -> AMP + proton + Nicotinamide adenine dinucleotide + Diphosphate | cytosol | 6.3.1.5, 6.3.5.1 | SAG0030_RS118270 or WP_001042259.1 | -
NADS2: NAD Synthase (Glutamine-Hydrolysing) | ATP + Deamino-NAD+ + L-glutamine + Water -> AMP + L-glutamate + proton + Nicotinamide adenine dinucleotide + Diphosphate | cytosol | 6.3.5.1 | WP_001042259.1 | -
NNDMBRT: Nicotinate-nucleotide dimethylbenzimidazole phosphoribosyltransferase | 5,6-Dimethylbenzimidazole + Nicotinate D-ribonucleotide -> N1-(5-Phospho-alpha-D-ribosyl)-5,6-dimethylbenzimidazole + proton + Nicotinate | cytosol | 2.4.2.21 | - | -
NP1_r: nucleotide phosphatase | proton + Nicotinate + alpha-D-Ribose 1-phosphate <-> Nicotinate D-ribonucleoside + hydrogenphosphate | cytosol | 2.4.2.1 | SAG0030_RS121600 or WP_000173379.1 | -
NT5C: Nicotinate D-Ribonucleotide Phosphohydrolase | Water + Nicotinate D-ribonucleotide -> Nicotinate D-ribonucleoside + hydrogenphosphate | cytosol | 3.1.3.-, 3.1.3.5 | SAG0030_RS115280 | -
NNDPR: Nicotinate-Nucleotide Diphosphorylase (Carboxylating) | 2 proton + 5-Phospho-alpha-D-ribose 1-diphosphate + quinolinate(2-) -> Carbon dioxide + Nicotinate D-ribonucleotide + Diphosphate | cytosol | 2.4.2.19 | QOR44_RS05425 [WP_000770389.1] or SAG0030_RS121710 | -
NPR: NADH peroxidase | Hydrogen peroxide + proton + Nicotinamide adenine dinucleotide - reduced -> 2 Water + Nicotinamide adenine dinucleotide | cytosol | - | (WP_000137258.1 or SAG0030_RS120620 or SAG0030_RS118370) or (SAG0030_RS118370 or WP_000137258.1 or SAG0030_RS120620) | -

Genes: SAG0030_RS121670, SAG0030_RS118270, WP_001042259.1, WP_000276180.1, SAG0030_RS118275, SAG0030_RS118070, SAG0030_RS120800, SAG0030_RS118010, QOR44_RS05425, SAG0030_RS121710, SAG0030_RS121600, WP_000173379.1, WP_000137258.1, SAG0030_RS120620, SAG0030_RS118370, SAG0030_RS115280